SRR22360841_bin.2 (ParkinsonLab/Chicken_microbiome): butanol and isobutanol biosynthesis (engineered)
Organism: an organism or community that the file does not name
20 reactions and 3 genes.

- NAD + Ethanol <-> H+ + NADH + Acetaldehyde in the cytosol. Ethanol:NAD+ oxidoreductase (EC 1.1.1.1), encoded by k141_9955_6_1184.
- NAD + D-erythro-3-Methylmalate -> NADH + 2-Oxobutyrate + CO2 in the cytosol. (2R,3S)-3-methylmalate:NAD+ oxidoreductase (EC 1.1.1.85), encoded by k141_4507_1064_48.
- NAD + Glycerol <-> H+ + NADH + D-Glyceraldehyde in the cytosol. Glycerol:NAD+ oxidoreductase (EC 1.1.1.1), encoded by k141_6732_899_123 or k141_9955_6_1184.
- NAD + Retinol <-> H+ + NADH + Retinal in the cytosol. Retinol:NAD+ oxidoreductase (EC 1.1.1.1), encoded by k141_9955_6_1184.
- H+ + NADH + Propanal <-> NAD + Optal in the cytosol. Propane-1,3-diol:NAD+ 1-oxidoreductase (EC 1.1.1.1), encoded by k141_9955_6_1184.
- NAD + 2-phenylethanol <-> H+ + NADH + alpha-Tolualdehyde in the cytosol. Phenylethylalcohol:NAD+ oxidoreductase (EC 1.1.1.1), encoded by k141_9955_6_1184.
- NAD + Tyrosol <-> H+ + NADH + 4-Hydroxyphenylacetaldehyde in the cytosol. 4-Hydroxyphenylethanol:NAD+ oxidoreductase (EC 1.1.1.1), encoded by k141_9955_6_1184.
- NAD + 3-Isopropylmalate <-> H+ + NADH + 2-isopropyl-3-oxosuccinate in the cytosol. 3-Isopropylmalate:NAD+ oxidoreductase (EC 1.1.1.85), encoded by k141_4507_1064_48.
- NAD + 5beta-Cholestane-3alpha,7alpha,26-triol <-> H+ + NADH + 3alpha,7alpha-Dihydroxy-5beta-cholestan-26-al in the cytosol. rxn03282 (EC 1.1.1.1), encoded by k141_9955_6_1184.
- NAD + 3,4-Dihydroxyphenylethyleneglycol <-> H+ + NADH + 3,4-Dihydroxymandelaldehyde in the cytosol. 3,4-Dihydroxyphenylethyleneglycol:NAD+ oxidoreductase (EC 1.1.1.1), encoded by k141_9955_6_1184.
- NAD + Isoamyl alcohol <-> H+ + NADH + 3-Methylbutanal in the cytosol. 3-Methylbutanol:NAD(P) oxidoreductase (EC 1.1.1.1), encoded by k141_9955_6_1184.
- NAD + 1-Naphthalenemethanol <-> H+ + NADH + 1-Naphthaldehyde in the cytosol. 1-hydroxymethylnaphthalene:NAD+ oxidoreductase (EC 1.1.1.1), encoded by k141_9955_6_1184.
- NAD + (2-Naphthyl)methanol <-> H+ + NADH + 2-Naphthaldehyde in the cytosol. (2-naphthyl)methanol:NAD+ oxidoreductase (EC 1.1.1.1), encoded by k141_9955_6_1184.
- H+ + NADH + Chloral hydrate -> H2O + NAD + Trichloroethanol in the cytosol. Trichloroethanol:NAD+ oxidoreductase (EC 1.1.1.1), encoded by k141_9955_6_1184.
- NAD + 3-Isopropylmalate -> NADH + CO2 + 4MOP in the cytosol. 3-isopropylmalate dehydrogenase (EC 1.1.1.85), encoded by k141_4507_1064_48.
- H+ + NADH + Aldophosphamide <-> NAD + Alcophosphamide in the cytosol. alcophosphamide:NAD+ oxidoreductase (EC 1.1.1.1), encoded by k141_9955_6_1184.
- NAD + 2-Phenyl-1,3-propanediol monocarbamate <-> H+ + NADH + 3-Carbamoyl-2-phenylpropionaldehyde in the cytosol. 2-phenyl-1,3-propanediol monocarbamate:NAD+ oxidoreductase (EC 1.1.1.1), encoded by k141_9955_6_1184.
- NAD + 4-Hydroxy-5-phenyltetrahydro-1,3-oxazin-2-one <-> H+ + NADH + 5-Phenyl-1,3-oxazinane-2,4-dione in the cytosol. 4-hydroxy-5-phenyltetrahydro-1,3-oxazin-2-one:NAD+ oxidoreductase (EC 1.1.1.1), encoded by k141_9955_6_1184.
- NAD + trans-3-Chloro-2-propene-1-ol <-> H+ + NADH + 3-Chloroallyl aldehyde in the cytosol. trans-3-Chloro-2-propene-1-ol:NAD+ oxidoreductase (EC 1.1.1.1), encoded by k141_9955_6_1184.
- NAD + cis-3-Chloro-2-propene-1-ol <-> H+ + NADH + cis-3-Chloroallyl aldehyde in the cytosol. cis-3-Chloro-2-propene-1-ol:NAD+ oxidoreductase (EC 1.1.1.1), encoded by k141_9955_6_1184.